One subsystem of Lactobacillus plantarum strain FlyG9.1.4 (Tjmoutinho/Lactobacillus), a genome-scale metabolic model of Lactiplantibacillus plantarum: 7 reactions and 4 genes.
The model file names no subsystems; reactions are grouped by the subsystem or pathway that their identifiers have in BiGG, VMH, KEGG or MetaCyc, so a group may be only a fragment of its pathway.

1. N6-Acetyl-LL-2,6-diaminoheptanedioate amidohydrolase, EC 3.5.1.47
   H2O + N-acetyl-LL-2,6-diaminopimelate <-> Acetate + LL-2,6-Diaminopimelate  (cytosol)
   Genes: 1590_._606_._peg_._2065

2. LL-2,6-Diaminoheptanedioate 2-epimerase, EC 5.1.1.7
   LL-2,6-Diaminopimelate <-> meso-2,6-Diaminopimelate  (cytosol)
   Genes: 1590_._606_._peg_._1811

3. meso-2,6-diaminoheptanedioate carboxy-lyase (L-lysine-forming), EC 4.1.1.20
   H+ + meso-2,6-Diaminopimelate <-> CO2 + L-Lysine  (cytosol)
   Genes: 1590_._606_._peg_._324

4. UDP-N-acetylmuramoyl-L-alanyl-D-glutamate:(L)-meso-2,6-diaminoheptanedioate gamma-ligase (ADP-forming), EC 6.3.2.13
   ATP + meso-2,6-Diaminopimelate + UDP-N-acetylmuramoyl-L-alanyl-D-glutamate -> ADP + Phosphate + H+ + UDP-N-acetylmuramoyl-L-alanyl-D-gamma-glutamyl-meso-2-6-diaminopimelate  (cytosol)

5. UDP-N-acetylmuramoyl-L-alanyl-D-glutamyl-meso-2,6-diaminoheptanedioate:D-alanyl-D-alanine ligase(ADP-forming), EC 6.3.2.10, 6.3.2.15
   ATP + Ala-Ala + UDP-N-acetylmuramoyl-L-alanyl-D-gamma-glutamyl-meso-2-6-diaminopimelate -> ADP + Phosphate + H+ + UDP-N-acetylmuramoyl-L-alanyl-D-glutamyl-6-carboxy-L-lysyl-D-alanyl- D-alanine  (cytosol)

6. rxn03012, EC 3.5.99.-
   L-2-Amino-6-oxopimelate -> H2O + H+ + tetrahydrodipicolinate  (cytosol)

7. Acetyl-CoA:L-2,3,4,5-tetrahydrodipicolinate N2-acetyltransferase, EC 2.3.1.89
   H2O + Acetyl-CoA + tetrahydrodipicolinate <-> CoA + L-2-Acetamido-6-oxopimelate  (cytosol)
   Genes: 1590_._606_._peg_._2066

Subsystem: Lysine biosynthesis